De Novo Triacylglycerol Biosynthesis TG(20:4(5Z,8Z,11Z,14Z)/18:1(9Z)/20:5(5Z,8Z,11Z,14Z,17Z)) (PW152695)

Organism: Bos taurus
Category: Metabolic
Propagated by homology from PW017012

Description:
A triglyceride (TG, triacylglycerol, TAG, or triacylglyceride) is an ester derived from glycerol and three fatty acids. Triglycerides are the main constituents of body fat in humans and other animals, as well as vegetable fat. They are also present in the blood to enable the bidirectional transference of adipose fat and blood glucose from the liver, and are a major component of human skin oils. (Wikipedia) De novo biosynthesis of triglycerides is also known as the phosphatidic acid pathway, and it is mainly associated with the liver and adipose tissue. All membrane-localized enzymes are coloured dark green in the image. First, dihydroxyacetone phosphate (or glycerone phosphate) from glycolysis is used by the cytosolic enzyme glycerol-3-phosphate dehydrogenase [NAD(+)] to synthesize sn-glycerol 3-phosphate. Second, the mitochondrial outer membrane enzyme glycerol-3-phosphate acyltransferase esterifies an acyl-group to the sn-1 position of sn-glycerol 3-phosphate to form 1-acyl-sn-glycerol 3-phosphate (lysophosphatidic acid or LPA). The next three steps are localized to the endoplasmic reticulum membrane. The enzyme 1-acyl-sn-glycerol-3-phosphate acyltransferase converts LPA into phosphatidic acid (1,2-diacyl-sn-glycerol 3-phosphate) by esterifying an acyl-group to the sn-2 position of the glycerol backbone. Next, magnesium-dependent phosphatidate phosphatase catalyzes the conversion of phosphatidic acid into diacylglycerol. Last, the enzyme diacylglycerol O-acyltransferase synthesizes triacylglycerol from diacylglycerol and a fatty acyl-CoA.

Proteins:
Glycerol-3-phosphate dehydrogenase [NAD(+)], cytoplasmic (GPD1, Q5EA88)

Metabolites:
Arachidonyl-CoA; Coenzyme A; DG(20:4(5Z,8Z,11Z,14Z)/18:1(9Z)/0:0); Dihydroxyacetone phosphate; Eicosapentaenoyl-CoA; Glycerol 3-phosphate; Hydrogen Ion; LysoPA(20:4(5Z,8Z,11Z,14Z)/0:0); NAD; NADH; Oleoyl-CoA; PA(20:4(5Z,8Z,11Z,14Z)/18:1(9Z)); Phosphate; TG(20:4(5Z,8Z,11Z,14Z)/18:1(9Z)/20:5(5Z,8Z,11Z,14Z,17Z))[iso3]; Water

Reactions among these elements:
1. Dihydroxyacetone phosphate + NADH => Glycerol 3-phosphate + NAD; enzyme: Glycerol-3-phosphate dehydrogenase [NAD(+)], cytoplasmic (GPD1)
2. Arachidonyl-CoA + Glycerol 3-phosphate => Coenzyme A + LysoPA(20:4(5Z,8Z,11Z,14Z)/0:0); enzyme: Glycerol-3-phosphate acyltransferase (GNPAT)
3. LysoPA(20:4(5Z,8Z,11Z,14Z)/0:0) + Oleoyl-CoA => Coenzyme A + PA(20:4(5Z,8Z,11Z,14Z)/18:1(9Z)); enzyme: 1-Acyl-sn-glycerol-3-phosphate acyltransferase
4. PA(20:4(5Z,8Z,11Z,14Z)/18:1(9Z)) + Water => DG(20:4(5Z,8Z,11Z,14Z)/18:1(9Z)/0:0) + Phosphate; enzyme: Phosphatidate phosphatase
5. DG(20:4(5Z,8Z,11Z,14Z)/18:1(9Z)/0:0) + Eicosapentaenoyl-CoA => TG(20:4(5Z,8Z,11Z,14Z)/18:1(9Z)/20:5(5Z,8Z,11Z,14Z,17Z))[iso3] + Coenzyme A; enzyme: Diacylglycerol O-acyltransferase